EMBL GEMs Anaerofustis stercorihominis DSM 17244: Cofactor and Prosthetic Group Biosynthesis
Organism: Anaerofustis stercorihominis DSM 17244
81 reactions and 57 genes.
The model file names no subsystems; reactions are grouped by the subsystem or pathway that their identifiers have in BiGG, VMH, KEGG or MetaCyc, so a group may be only a fragment of its pathway.

1. 4-aminobenzoate synthase, EC 4.1.3.38
   4-amino-4-deoxychorismate -> 4-Aminobenzoate + H+ + Pyruvate  (cytosol)
   Genes: mltG [WP_007049936_1]

2. Dihydropteroate synthase, EC 2.5.1.15
   4-Aminobenzoate + 6-hydroxymethyl-dihydropterin pyrophosphate -> Dihydropteroate + Diphosphate  (cytosol)

3. Dihydrofolate synthase, EC 6.3.2.17
   ATP + Dihydropteroate + L-Glutamate -> ADP + 7,8-Dihydrofolate + H+ + Phosphate  (cytosol)
   Genes: ANASTE_RS04755 [WP_007049829_1]

4. Dihydrofolate reductase, EC 1.5.1.3
   7,8-Dihydrofolate + H+ + Nicotinamide adenine dinucleotide phosphate - reduced <-> Nicotinamide adenine dinucleotide phosphate + 5,6,7,8-Tetrahydrofolate  (cytosol)

5. 1-deoxy-D-xylulose 5-phosphate synthase, EC 2.2.1.7
   Glyceraldehyde 3-phosphate + H+ + Pyruvate -> CO2 + 1-deoxy-D-xylulose 5-phosphate  (cytosol)

6. 1-deoxy-D-xylulose reductoisomerase, EC 1.1.1.267
   1-deoxy-D-xylulose 5-phosphate + H+ + Nicotinamide adenine dinucleotide phosphate - reduced -> 2-C-methyl-D-erythritol 4-phosphate + Nicotinamide adenine dinucleotide phosphate  (cytosol)

7. 2-C-methyl-D-erythritol 4-phosphate cytidylyltransferase, EC 2.7.7.60
   2-C-methyl-D-erythritol 4-phosphate + CTP + H+ -> 4-(cytidine 5'-diphospho)-2-C-methyl-D-erythritol + Diphosphate  (cytosol)
   Genes: ispD [WP_007051024_1]

8. 4-(cytidine 5'-diphospho)-2-C-methyl-D-erythritol kinase, EC 2.7.1.148
   4-(cytidine 5'-diphospho)-2-C-methyl-D-erythritol + ATP -> 2-phospho-4-(cytidine 5'-diphospho)-2-C-methyl-D-erythritol + ADP + H+  (cytosol)
   Genes: ispE [WP_007050425_1]

9. 2-C-methyl-D-erythritol 2,4-cyclodiphosphate synthase, EC 4.6.1.12
   2-phospho-4-(cytidine 5'-diphospho)-2-C-methyl-D-erythritol -> 2-C-methyl-D-erythritol 2,4-cyclodiphosphate + CMP  (cytosol)
   Genes: ispF [WP_007050435_1]

10. 2C-methyl-D-erythritol 2,4 cyclodiphosphate dehydratase
   2-C-methyl-D-erythritol 2,4-cyclodiphosphate + Nicotinamide adenine dinucleotide - reduced -> 1-hydroxy-2-methyl-2-(E)-butenyl 4-diphosphate + H2O + Nicotinamide adenine dinucleotide  (cytosol)
   Genes: ispG [WP_007049723_1]

11. 1-hydroxy-2-methyl-2-(E)-butenyl 4-diphosphate reductase (dmpp), EC 1.17.1.2
   H+ + 1-hydroxy-2-methyl-2-(E)-butenyl 4-diphosphate + Nicotinamide adenine dinucleotide - reduced -> Dimethylallyl diphosphate + H2O + Nicotinamide adenine dinucleotide  (cytosol)
   Genes: ANASTE_RS02090 [WP_007049244_1]

12. Dimethylallyltranstransferase, EC 2.5.1.1
   Dimethylallyl diphosphate + Isopentenyl diphosphate -> Geranyl diphosphate + Diphosphate  (cytosol)
   Genes: ANASTE_RS03855 [WP_007049641_1]

13. Geranyltranstransferase, EC 2.5.1.10
   Geranyl diphosphate + Isopentenyl diphosphate -> Farnesyl diphosphate + Diphosphate  (cytosol)
   Genes: ANASTE_RS03855 [WP_007049641_1]

14. Octaprenyl pyrophosphate synthase, EC 2.5.1.90
   Farnesyl diphosphate + 5 Isopentenyl diphosphate -> All-trans-Octaprenyl diphosphate + 5 Diphosphate  (cytosol)

15. 1,4-dihydroxy-2-naphthoate octaprenyltransferase
   1,4-Dihydroxy-2-naphthoate + All-trans-Octaprenyl diphosphate -> 2-Demethylmenaquinone 8 + CO2 + H+ + Diphosphate  (cytosol)

16. Undecaprenyl diphosphate synthase, EC 2.5.1, 2.5.1.31, 2.5.1.
   Farnesyl diphosphate + 8 Isopentenyl diphosphate -> 8 Diphosphate + Undecaprenyl diphosphate  (cytosol)
   Genes: ANASTE_RS04230 [WP_007049720_1]

17. 1-hydroxy-2-methyl-2-(E)-butenyl 4-diphosphate reductase (ipdp), EC 1.17.1.2
   H+ + 1-hydroxy-2-methyl-2-(E)-butenyl 4-diphosphate + Nicotinamide adenine dinucleotide - reduced -> H2O + Isopentenyl diphosphate + Nicotinamide adenine dinucleotide  (cytosol)
   Genes: ANASTE_RS02090 [WP_007049244_1]

18. Pyridoxine 5'-phosphate synthase
   1-deoxy-D-xylulose 5-phosphate + Nicotinamide adenine dinucleotide + O-Phospho-4-hydroxy-L-threonine -> CO2 + H+ + 2 H2O + Nicotinamide adenine dinucleotide - reduced + Pyridoxine 5'-phosphate + Phosphate  (cytosol)

19. Pyridoxine 5-phosphate phosphatase, EC 3.1.3.74
   H2O + Pyridoxine 5'-phosphate -> Phosphate + Pyridoxine  (cytosol)
   Genes: ANASTE_RS04135 [WP_007049701_1] or ANASTE_RS04985 [WP_007049881_1] or ANASTE_RS09860 [WP_007050873_1]

20. Thiazole phosphate synthesis
   ATP + L-Cysteine + 1-deoxy-D-xylulose 5-phosphate + L-Tyrosine -> 4-Methyl-5-(2-phosphoethyl)-thiazole + L-Alanine + AMP + CO2 + H+ + H2O + Diphosphate + 4-Hydroxy-benzyl alcohol  (cytosol)
   Genes: hydG [WP_007049497_1] or ANASTE_RS06180 [WP_007050123_1] or (thiI [WP_007049265_1] and thiF [WP_007050124_1])

21. Thiamine-phosphate diphosphorylase, EC 2.5.1.3
   2-Methyl-4-amino-5-hydroxymethylpyrimidine diphosphate + 4-Methyl-5-(2-phosphoethyl)-thiazole + H+ -> Diphosphate + Thiamin monophosphate  (cytosol)
   Genes: thiE [WP_007049100_1] or ANASTE_RS06170 [WP_007050121_1]

22. Thiamine-phosphate kinase, EC 2.7.4.16
   ATP + Thiamin monophosphate -> ADP + Thiamine diphosphate  (cytosol)

23. Acidphosphatase, EC 3.1.3.2
   2 H2O + Thiamine diphosphate -> H+ + 2 Phosphate + Thiamin  (cytosol)

24. Thiamine kinase, EC 2.7.1.89
   ATP + Thiamin -> ADP + H+ + Thiamin monophosphate  (cytosol)
   Genes: tmk [WP_007050071_1]

25. Alanine transaminase
   L-Alanine + Pyridoxal 5'-phosphate -> Pyridoxamine 5'-phosphate + Pyruvate  (cytosol)
   Genes: glyA [WP_007051109_1]

26. Hypothetical enyme, EC 3.1.3.74
   H2O + Pyridoxamine 5'-phosphate -> Phosphate + Pyridoxamine  (cytosol)
   Genes: ANASTE_RS04985 [WP_007049881_1]

27. Pyridoxamine 5'-phosphate oxidase, EC 1.4.3.5
   H2O + O2 + Pyridoxamine 5'-phosphate -> Hydrogen peroxide + Ammonium + Pyridoxal 5'-phosphate  (cytosol)

28. D-alanine transaminase
   D-Alanine + Pyridoxal 5'-phosphate -> Pyridoxamine 5'-phosphate + Pyruvate  (cytosol)
   Genes: glyA [WP_007051109_1]

29. Pyridoxal 5-phosphate phosphatase, EC 3.1.3.74
   H2O + Pyridoxal 5'-phosphate -> Phosphate + Pyridoxal  (cytosol)
   Genes: ANASTE_RS04135 [WP_007049701_1] or ANASTE_RS04985 [WP_007049881_1] or ANASTE_RS09860 [WP_007050873_1] or ANASTE_RS10200 [WP_007050939_1]

30. Pyridoxal kinase, EC 2.7.1.35
   ATP + Pyridoxal -> ADP + H+ + Pyridoxal 5'-phosphate  (cytosol)
   Genes: ANASTE_RS07905 [WP_007050476_1]

31. S-adenosylmethione:2-demthylmenaquinole methyltransferase (menaquinone 8), EC 2.1.1.163
   2-Demethylmenaquinol 8 + S-Adenosyl-L-methionine -> S-Adenosyl-L-homocysteine + H+ + Menaquinol 8  (cytosol)
   Genes: ANASTE_RS02525 [WP_007049331_1]

32. 4-amino-2-methyl-5-phosphomethylpyrimidine synthetase
   5-amino-1-(5-phospho-D-ribosyl)imidazole + H2O + Nicotinamide adenine dinucleotide -> 4-Amino-2-methyl-5-phosphomethylpyrimidine + 2 Formate + 3 H+ + Nicotinamide adenine dinucleotide - reduced  (cytosol)
   Genes: thiC [WP_007050111_1]

33. Phosphomethylpyrimidine kinase, EC 2.7.4.7
   4-Amino-2-methyl-5-phosphomethylpyrimidine + ATP -> 2-Methyl-4-amino-5-hydroxymethylpyrimidine diphosphate + ADP  (cytosol)
   Genes: thiD [WP_007049101_1] or ANASTE_RS07905 [WP_007050476_1]

34. 2-Methyl-4-amino-5-hydroxymethylpyrimidine diphosphatase
   2-Methyl-4-amino-5-hydroxymethylpyrimidine diphosphate + H2O -> 4-Amino-2-methyl-5-phosphomethylpyrimidine + H+ + Phosphate  (cytosol)
   Genes: ANASTE_RS09860 [WP_007050873_1]

35. Aspartate 1-decarboxylase, EC 4.1.1.15
   L-Aspartate + H+ -> Beta-Alanine + CO2  (cytosol)
   Genes: panD [WP_007050681_1]

36. Pantothenate synthase, EC 6.3.2.1
   Beta-Alanine + ATP + (R)-Pantoate -> AMP + H+ + (R)-Pantothenate + Diphosphate  (cytosol)
   Genes: panC [WP_007050680_1]

37. Pantothenate kinase, EC 2.7.1.33
   ATP + (R)-Pantothenate -> D-4'-Phosphopantothenate + ADP + H+  (cytosol)
   Genes: ANASTE_RS08440 [WP_007050588_1]

38. Phosphopantothenate-cysteine ligase, EC 6.3.2.5
   D-4'-Phosphopantothenate + CTP + L-Cysteine -> N-((R)-4-Phosphopantothenoyl)-L-cysteine + CMP + H+ + Diphosphate  (cytosol)
   Genes: WP_039945789.1

39. Phosphopantothenoylcysteine decarboxylase, EC 4.1.1.36
   N-((R)-4-Phosphopantothenoyl)-L-cysteine + H+ -> CO2 + Pantetheine 4'-phosphate  (cytosol)
   Genes: WP_039945789.1

40. Pantetheine-phosphate adenylyltransferase, EC 2.7.7.3
   ATP + H+ + Pantetheine 4'-phosphate -> Dephospho-CoA + Diphosphate  (cytosol)
   Genes: coaD [WP_007050766_1]

41. Dephospho-CoA kinase, EC 2.7.1.24
   ATP + Dephospho-CoA -> ADP + Coenzyme A + H+  (cytosol)
   Genes: coaE [WP_007049359_1]

42. L-aspartate oxidase
   L-Aspartate + Menaquinone 8 -> H+ + Iminoaspartate + Menaquinol 8  (cytosol)

43. Quinolinate synthase, EC 2.5.1.72
   Dihydroxyacetone phosphate + Iminoaspartate -> 2 H2O + Phosphate + Quinolinate  (cytosol)
   Genes: nadA [WP_039945243_1]

44. Nicotinate-nucleotide diphosphorylase (carboxylating), EC 2.4.2.19
   2 H+ + 5-Phospho-alpha-D-ribose 1-diphosphate + Quinolinate -> CO2 + Nicotinate D-ribonucleotide + Diphosphate  (cytosol)
   Genes: nadC [WP_039945245_1]

45. L-aspartate oxidase, EC 1.5.99
   L-Aspartate + Fumarate -> H+ + Iminoaspartate + Succinate  (cytosol)

46. Biotin synthase, EC 2.8.1.6
   Dethiobiotin + 2 Sulfur <-> Biotin + Hydrogen sulfide  (cytosol)
   Genes: hydE [WP_007049496_1]

47. Biotin synthase, EC 2.8.1.6
   S-Adenosyl-L-methionine + Dethiobiotin + Sulfur -> Biotin + 5'-Deoxyadenosine + H+ + L-Methionine  (cytosol)
   Genes: bioB [WP_007050329_1]

48. 5'-deoxyadenosine nuclosidase
   5'-Deoxyadenosine + H2O -> 5'-deoxyribose + Adenine  (cytosol)

49. Erythrose 4-phosphate dehydrogenase, EC 1.2.1.72
   D-Erythrose 4-phosphate + H2O + Nicotinamide adenine dinucleotide <-> 4-Phospho-D-erythronate + 2 H+ + Nicotinamide adenine dinucleotide - reduced  (cytosol)

50. Erythronate 4-phosphate (4per) dehydrogenase, EC 1.1.1.290
   4-Phospho-D-erythronate + Nicotinamide adenine dinucleotide <-> H+ + Nicotinamide adenine dinucleotide - reduced + 2-Oxo-3-hydroxy-4-phosphobutanoate  (cytosol)

51. O-Phospho-4-hydroxy-L-threonine:2-oxoglutarate aminotransferase, EC 2.6.1.52
   L-Glutamate + 2-Oxo-3-hydroxy-4-phosphobutanoate <-> 2-Oxoglutarate + O-Phospho-4-hydroxy-L-threonine  (cytosol)
   Genes: serC [WP_007049338_1]

52. 4-Hydroxy-L-threonine synthase, EC 4.2.3.1
   H2O + O-Phospho-4-hydroxy-L-threonine -> 4-Hydroxy-L-threonine + Phosphate  (cytosol)
   Genes: thrC [WP_007050066_1]

53. 4-Hydroxy-L-threonine kinase, EC 2.7.1
   4-Hydroxy-L-threonine + ATP -> ADP + H+ + O-Phospho-4-hydroxy-L-threonine  (cytosol)

54. GDP diphosphokinase, EC 2.7.6.5
   ATP + GDP -> AMP + H+ + Guanosine 3',5'-bis(diphosphate)  (cytosol)
   Genes: ANASTE_RS05745 [WP_007050035_1]

55. Guanosine-3',5'-bis(diphosphate) 3'-diphosphatase, EC 3.1.7.2
   H2O + Guanosine 3',5'-bis(diphosphate) -> GDP + Diphosphate  (cytosol)
   Genes: ANASTE_RS05745 [WP_007050035_1]

56. Glutathione oxidoreductase, EC 1.8.1.7
   Oxidized glutathione + H+ + Nicotinamide adenine dinucleotide phosphate - reduced <-> 2 Reduced glutathione + Nicotinamide adenine dinucleotide phosphate  (cytosol)
   Genes: ANASTE_RS08680 [WP_007050635_1]

57. GTP cyclohydrolase I, EC 3.5.4.16
   GTP + H2O -> 2-Amino-4-hydroxy-6-(erythro-1,2,3-trihydroxypropyl)dihydropteridine triphosphate + Formate + H+  (cytosol)

58. Dihydroneopterin triphosphate pyrophosphatase, EC 3.6.1.67
   2-Amino-4-hydroxy-6-(erythro-1,2,3-trihydroxypropyl)dihydropteridine triphosphate + H2O -> Dihydroneopterin monophosphate + H+ + Diphosphate  (cytosol)
   Genes: ANASTE_RS10025 [WP_007050908_1]

59. Dihydroneopterin monophosphate dephosphorylase, EC 3.6.1.-
   Dihydroneopterin monophosphate + H2O -> Dihydroneopterin + Phosphate  (cytosol)
   Genes: ANASTE_RS10025 [WP_007050908_1]

60. Dihydroneopterin aldolase reversible, EC 4.1.2.25
   Dihydroneopterin <-> 6-hydroxymethyl dihydropterin + Glycolaldehyde  (cytosol)
   Genes: WP_007049591.1

61. 6-hydroxymethyl-dihydropterin pyrophosphokinase, EC 2.7.6.3
   6-hydroxymethyl dihydropterin + ATP -> 6-hydroxymethyl-dihydropterin pyrophosphate + AMP + H+  (cytosol)

62. GTP diphosphokinase, EC 2.7.6.5
   ATP + GTP -> AMP + Guanosine 3'-diphosphate 5'-triphosphate + H+  (cytosol)
   Genes: ANASTE_RS04660 [WP_007049811_1] or ANASTE_RS05745 [WP_007050035_1] or ANASTE_RS10440 [WP_039945849_1]

63. Guanosine 3'-diphosphate 5'-triphosphate 3'-diphosphatase, EC 3.1.7.2
   Guanosine 3'-diphosphate 5'-triphosphate + H2O -> GTP + Diphosphate  (cytosol)
   Genes: ANASTE_RS05745 [WP_007050035_1]

64. Guanosine-5'-triphosphate,3'-diphosphate diphosphatase, EC 3.6.1.40
   Guanosine 3'-diphosphate 5'-triphosphate + H2O -> H+ + Phosphate + Guanosine 3',5'-bis(diphosphate)  (cytosol)
   Genes: ANASTE_RS01145 [WP_039944574_1]

65. Hydroxymethylpyrimidine kinase (ATP), EC 2.7.1.49
   4-Amino-5-hydroxymethyl-2-methylpyrimidine + ATP -> 4-Amino-2-methyl-5-phosphomethylpyrimidine + ADP + H+  (cytosol)
   Genes: thiD [WP_007049101_1] or ANASTE_RS07905 [WP_007050476_1]

66. 3-methyl-2-oxobutanoate hydroxymethyltransferase, EC 2.1.2.11
   3-Methyl-2-oxobutanoate + H2O + 5,10-Methylenetetrahydrofolate -> 2-Dehydropantoate + 5,6,7,8-Tetrahydrofolate  (cytosol)
   Genes: panB [WP_007050679_1]

67. 2-dehydropantoate 2-reductase, EC 1.1.1.169
   2-Dehydropantoate + H+ + Nicotinamide adenine dinucleotide phosphate - reduced -> Nicotinamide adenine dinucleotide phosphate + (R)-Pantoate  (cytosol)
   Genes: ANASTE_RS03360 [WP_007049525_1] or ilvC [WP_007049821_1]

68. NAD diphosphatase, EC 3.6.1.9
   H2O + Nicotinamide adenine dinucleotide -> AMP + 2 H+ + NMN  (cytosol)
   Genes: ligA [WP_007050412_1]

69. Nicotinamide-nucleotide adenylyltransferase, EC 2.7.7.18
   ATP + H+ + NMN -> Nicotinamide adenine dinucleotide + Diphosphate  (cytosol)
   Genes: nadD [WP_007050614_1]

70. NMN nucleosidase, EC 3.2.2.14
   H2O + NMN -> H+ + Nicotinamide + Alpha-D-Ribose 5-phosphate  (cytosol)

71. Nicotinamidase, EC 3.5.1.19
   H2O + Nicotinamide -> Nicotinate + Ammonium  (cytosol)
   Genes: WP_007049024.1 or ANASTE_RS07805 [WP_007050456_1]

72. NAD kinase, EC 2.7.1.23
   ATP + Nicotinamide adenine dinucleotide -> ADP + H+ + Nicotinamide adenine dinucleotide phosphate  (cytosol)
   Genes: ANASTE_RS02260 [WP_007049278_1]

73. NAD synthase (nh3), EC 6.3.1.5
   ATP + Deamino-NAD+ + Ammonium -> AMP + H+ + Nicotinamide adenine dinucleotide + Diphosphate  (cytosol)
   Genes: ANASTE_RS05890 [WP_007050064_1]

74. Naphthoate synthase, EC 4.1.3.36
   O-Succinylbenzoyl-CoA -> Coenzyme A + 1,4-Dihydroxy-2-naphthoate  (cytosol)

75. Riboflavin kinase, EC 2.7.1.26
   ATP + Riboflavin -> ADP + FMN + H+  (cytosol)
   Genes: ANASTE_RS05420 [WP_007049967_1]

76. FMN adenylyltransferase, EC 2.7.7.2
   ATP + FMN + H+ -> Flavin adenine dinucleotide oxidized + Diphosphate  (cytosol)
   Genes: ANASTE_RS05420 [WP_007049967_1]

77. FMN reductase, EC 1.5.1.42
   FMN + H+ + Nicotinamide adenine dinucleotide - reduced -> Reduced FMN + Nicotinamide adenine dinucleotide  (cytosol)
   Genes: ANASTE_RS02710 [WP_007049373_1]

78. Biotin synthase
   [2Fe-2S] iron-sulfur cluster + S-Adenosyl-L-methionine + Dethiobiotin -> [2Fe-1S] desulfurated iron-sulfur cluster + Biotin + 5'-Deoxyadenosine + H+ + L-Methionine  (cytosol)
   Genes: bioB [WP_007050329_1]

79. ISC [2Fe-2S] regeneration
   [2Fe-1S] desulfurated iron-sulfur cluster + IscS with bound sulfur + IscU scaffold protein -> 4 H+ + IscS sulfur acceptor protein + IscU with bound [2Fe-2S] cluster  (cytosol)
   Genes: ANASTE_RS09715 [WP_007050843_1] and WP_039945557.1

80. ISC Cysteine desulfuration
   L-Cysteine + IscS sulfur acceptor protein -> L-Alanine + IscS with bound sulfur  (cytosol)
   Genes: ANASTE_RS09715 [WP_007050843_1]

81. ISC [2Fe-2S] Transfer
   4 H+ + IscU with bound [2Fe-2S] cluster -> [2Fe-2S] iron-sulfur cluster + IscU scaffold protein  (cytosol)
   Genes: ANASTE_RS09715 [WP_007050843_1] and WP_039945557.1